AGORA2 Cutibacterium acnes HL002PA1: Methane metabolism
Organism: Cutibacterium acnes HL002PA1
3 reactions and 2 genes.

1. alpha,beta-Dihydroxyethyl-TPP:formaldehyde glycolaldehydetransferase (FALDGAT)
   alpha,beta-Dihydroxyethyl-ThDP + formaldehyde ⇌ glycerone + proton + Thiamine diphosphate  (cytosol)
   Genes: WP_002518991.1

2. D-Xylulose-5-phosphate:formaldehyde glycolaldehydetransferase (X5PGAT)
   formaldehyde + D-xylulose 5-phosphate(2-) ⇌ glycerone + Glyceraldehyde 3-phosphate  (cytosol)
   Genes: WP_002518991.1

3. 5,10-Methylenetetrahydromethanopterin: NADP+ Oxidoreductase (MTHMOR)
   5,10-Methylenetetrahydromethanopterin + Nicotinamide adenine dinucleotide phosphate ⇌ 5,10-Methenyl-5,6,7,8-tetrahydromethanopterin + Nicotinamide adenine dinucleotide phosphate - reduced  (cytosol)
   Genes: WP_002525094.1

Genes: WP_002518991.1, WP_002525094.1